Glyoxylate and dicarboxylate metabolism - Burkholderia thailandensis USAMRU Malaysia #20
KEGG pathway bthm00630
Organism: Burkholderia thailandensis USAMRU Malaysia #20 (Prokaryotes > Bacteria > Betaproteobacteria > Burkholderia)
Genes are placed on KEGG's reference pathway by orthology. The organism may not use every step.
Only part of this genome's gene assignments is listed here.
Class: Metabolism > Carbohydrate metabolism

Glyoxylate cycle (module M00012, complete in this genome):
1) Acetyl-CoA + Oxaloacetate <=> Citrate. Citrate + CoA <=> Acetyl-CoA + H2O + Oxaloacetate (R00351, EC 2.3.3.1, 2.3.3.5). Catalysed by citrate synthase: BTRA_3263, gltA (BTRA_5719); 2-methylcitrate synthase: BTRA_4865.
2) Citrate <=> cis-Aconitate. Citrate <=> cis-Aconitate + H2O (R01325, EC 4.2.1.3). Catalysed by aconitate hydratase A / 2-methylisocitrate dehydratase: acnA (BTRA_5708).
3) cis-Aconitate <=> Isocitrate. Isocitrate <=> cis-Aconitate + H2O (R01900, EC 4.2.1.3). Catalysed by aconitate hydratase A / 2-methylisocitrate dehydratase: acnA.
4) Isocitrate => Glyoxylate. Isocitrate <=> Succinate + Glyoxylate (R00479, EC 4.1.3.1). Catalysed by isocitrate/methylisocitrate lyase: aceA (BTRA_1963).
5) Acetyl-CoA + Glyoxylate <=> (S)-Malate. (S)-Malate + CoA <=> Acetyl-CoA + H2O + Glyoxylate (R00472, EC 2.3.3.9). Catalysed by malate synthase: aceB (BTRA_1958), glcB (BTRA_4732).
6) (S)-Malate <=> Oxaloacetate. (S)-Malate + NAD+ <=> Oxaloacetate + NADH + H+ (R00342, EC 1.1.1.37). Catalysed by malate dehydrogenase: mdh (BTRA_4065), mdh (BTRA_5712).

Further reactions:
Acetyl-CoA => Acetoacetyl-CoA. 2 Acetyl-CoA <=> CoA + Acetoacetyl-CoA (R00238, EC 2.3.1.16, 2.3.1.9). Catalysed by acetyl-CoA C-acetyltransferase: BTRA_2105, BTRA_2214, BTRA_2219, BTRA_235, BTRA_482.
Acetoacetyl-CoA => (R)-3-Hydroxybutanoyl-CoA. (R)-3-Hydroxybutanoyl-CoA + NADP+ <=> Acetoacetyl-CoA + NADPH + H+ (R01977, EC 1.1.1.36). Catalysed by acetoacetyl-CoA reductase: phbB-1 (BTRA_2215), phbB-1 (BTRA_5513).
2-Phosphoglycolate => Glycolate. 2-Phosphoglycolate + H2O <=> Glycolate + Orthophosphate (R01334, EC 3.1.3.18). Catalysed by phosphoglycolate phosphatase: BTRA_1626, BTRA_4530, gph (BTRA_990).
Glycolate + Oxygen <=> Glyoxylate + Hydrogen peroxide (R00475, EC 1.1.3.15). Catalysed by glycolate dehydrogenase FAD-linked subunit: BTRA_1191; glycolate dehydrogenase FAD-binding subunit: BTRA_1190; glycolate dehydrogenase iron-sulfur subunit: BTRA_1189.
Hydrogen peroxide => Oxygen. 2 Hydrogen peroxide <=> Oxygen + 2 H2O (R00009, EC 1.11.1.6). Catalysed by catalase: BTRA_473.
Glycine => L-Serine. 5,10-Methylenetetrahydrofolate + Glycine + H2O <=> Tetrahydrofolate + L-Serine (R00945, EC 2.1.2.1). Catalysed by glycine hydroxymethyltransferase: BTRA_1278, glyA2 (BTRA_3816).
Hydroxypyruvate => D-Glycerate. D-Glycerate + NAD+ <=> Hydroxypyruvate + NADH + H+ (R01388, EC 1.1.1.81). Catalysed by glyoxylate/hydroxypyruvate/2-ketogluconate reductase: BTRA_1617, ghrB (BTRA_2256); glyoxylate/hydroxypyruvate reductase: ghrA (BTRA_265).
Hydroxypyruvate => D-Glycerate. D-Glycerate + NADP+ <=> Hydroxypyruvate + NADPH + H+ (R01392, EC 1.1.1.79, 1.1.1.81). Catalysed by glyoxylate/hydroxypyruvate/2-ketogluconate reductase: BTRA_1617, ghrB; glyoxylate/hydroxypyruvate reductase: ghrA.
Glycine => Ammonia. Glycine + Tetrahydrofolate + NAD+ <=> 5,10-Methylenetetrahydrofolate + Ammonia + CO2 + NADH + H+ (R01221, EC 1.4.1.27). Catalysed by glycine cleavage system P protein (glycine dehydrogenase): gcvP (BTRA_628); dihydrolipoyl dehydrogenase: lpdA (BTRA_1791), lpdA (BTRA_2509), lpdA (BTRA_4977); glycine cleavage system T protein (aminomethyltransferase): gcvT (BTRA_626); glycine cleavage system H protein: gcvH (BTRA_627).
Glyoxylate => 2-Hydroxy-3-oxopropanoate. 2 Glyoxylate <=> 2-Hydroxy-3-oxopropanoate + CO2 (R00013, EC 4.1.1.47). Catalysed by tartronate-semialdehyde synthase: gcl (BTRA_2131).
Oxalate => Formate. Oxalate <=> Formate + CO2 (R00522, EC 4.1.1.2). Catalysed by oxalate decarboxylase: oxdD (BTRA_4246).
Formate <=> CO2. Formate + NAD+ <=> H+ + CO2 + NADH (R00519, EC 1.17.1.9). Catalysed by formate dehydrogenase major subunit: BTRA_1528, BTRA_3493, BTRA_3494; formate dehydrogenase iron-sulfur subunit: BTRA_1529, fdxH (BTRA_3495); formate dehydrogenase subunit delta: BTRA_1527.
Glycolate <=> Glyoxylate. Glycolate + NADP+ <=> Glyoxylate + NADPH + H+ (R00465, EC 1.1.1.79). Catalysed by glyoxylate/hydroxypyruvate/2-ketogluconate reductase: BTRA_1617, ghrB; glyoxylate/hydroxypyruvate reductase: ghrA.
Glycolate => Glyoxylate. Glycolate + Acceptor <=> Glyoxylate + Reduced acceptor (R00476, EC 1.1.99.14). Catalysed by glycolate dehydrogenase FAD-linked subunit: BTRA_1191; glycolate dehydrogenase FAD-binding subunit: BTRA_1190; glycolate dehydrogenase iron-sulfur subunit: BTRA_1189.
L-Glutamate => L-Glutamine. ATP + L-Glutamate + Ammonia <=> ADP + Orthophosphate + L-Glutamine (R00253, EC 6.3.1.2). Catalysed by glutamine synthetase: BTRA_1746, glnA (BTRA_1769), BTRA_4619.
Hydroxypyruvate <=> 2-Hydroxy-3-oxopropanoate (R01394, EC 5.3.1.22). Catalysed by hydroxypyruvate isomerase: hyi (BTRA_2130).
D-Glycerate <=> 2-Hydroxy-3-oxopropanoate. D-Glycerate + NAD+ <=> 2-Hydroxy-3-oxopropanoate + NADH + H+ (R01745, EC 1.1.1.60). Catalysed by 2-hydroxy-3-oxopropionate reductase: BTRA_2129.
D-Glycerate <=> 2-Hydroxy-3-oxopropanoate. D-Glycerate + NADP+ <=> 2-Hydroxy-3-oxopropanoate + NADPH + H+ (R01747, EC 1.1.1.60). Catalysed by 2-hydroxy-3-oxopropionate reductase: BTRA_2129.
D-Glycerate => 2-Phospho-D-glycerate. D-Glycerate + ATP <=> 2-Phospho-D-glycerate + ADP (R08572, EC 2.7.1.165). Catalysed by glycerate 2-kinase: BTRA_2079, BTRA_5257.
Acetate => Acetyl-CoA. ATP + Acetate + CoA <=> AMP + Diphosphate + Acetyl-CoA (R00235, EC 6.2.1.1). Catalysed by acetyl-CoA synthetase: BTRA_2688, BTRA_3710, BTRA_3880, acs (BTRA_4686).
4-Hydroxy-2-oxoglutarate <=> Pyruvate + Glyoxylate (R00470, EC 4.1.3.42). Catalysed by 2-dehydro-3-deoxyphosphogluconate aldolase / (4S)-4-hydroxy-2-oxoglutarate aldolase: eda (BTRA_1119).
N-Formylderivatives => Formate. N-Formyl-L-glutamate + H2O <=> Formate + L-Glutamate (R00525, EC 3.5.1.68). Catalysed by N-formylglutamate deformylase: hutG (BTRA_1744).
N-Formylderivatives => Formate. 10-Formyltetrahydrofolate + H2O <=> Formate + Tetrahydrofolate (R00944, EC 3.5.1.10). Catalysed by formyltetrahydrofolate deformylase: purU (BTRA_3827), purU (BTRA_83).
N-Formylderivatives => Formate. L-Formylkynurenine + H2O <=> Formate + L-Kynurenine (R01959, EC 3.5.1.9). Catalysed by arylformamidase: kynB (BTRA_3305).
meso-Tartaric acid <=> 2-Hydroxy-3-oxosuccinate. meso-Tartaric acid + NAD+ <=> 2-Hydroxy-3-oxosuccinate + NADH + H+ (R02545, EC 1.1.1.93). Catalysed by tartrate dehydrogenase/decarboxylase / D-malate dehydrogenase: BTRA_5064.
(R,R)-Tartaric acid <=> 2-Hydroxy-3-oxosuccinate. (R,R)-Tartaric acid + NAD+ <=> 2-Hydroxy-3-oxosuccinate + NADH + H+ (R06180, EC 1.1.1.93). Catalysed by tartrate dehydrogenase/decarboxylase / D-malate dehydrogenase: BTRA_5064.

Modules complete in this genome:
Glyoxylate cycle (M00012)
Glycine cleavage system (M00621)
